new_model_v3 (LewisLabUCSD/celegans_reconciliation): Transport,extracellular
Organism: an organism or community that the file does not name
8 reactions.

reaction | equation | compartment | EC | gene rule | PMID
RXN909_344_c | H2O + ala-Val -> L-Alanine + L-Valine | cytosol | 3.4.13.5 | - | -
RXN909_348_c | 2 H2O + ala-ala-ala -> 3 L-Alanine | cytosol | 3.4.13.18 | - | -
RXN909_351_c | 2 H2O + lys-tyr-glu -> L-Glutamate + L-Tyrosine + L-Lysine | cytosol | 3.4.13.18 | - | -
RXN909_349_c | 2 H2O + gly-gly-gly -> 3 Glycine | cytosol | 3.4.13.18 | - | -
RXN909_350_c | 2 H2O + met-ala-met -> L-Alanine + 2 L-Methionine | cytosol | 3.4.13.18 | - | -
RXN909_352_c | 2 H2O + glu-gly-phe -> L-Glutamate + Glycine + L-Phenylalanine | cytosol | 3.4.13.18 | - | -
Xaa-methyl-His dipeptidase | H2O + L-Ala-L-Glu -> L-Glutamate + L-Alanine | cytosol | 3.4.13.5 | - | -
RXN909_343_c | H2O + ala-lys -> L-Alanine + L-Lysine | cytosol | 3.4.13.5 | - | -